One subsystem of AGORA2 Streptococcus pneumoniae SPN034183, a genome-scale metabolic model of Streptococcus pneumoniae SPN034183, version 2.01: 19 reactions and 7 genes.

- Maltose + maltotriose -> D-glucose + Maltotetraose in the cytosol. Amylomaltase (maltotriose) (EC 2.4.1.25), encoded by SPN034183_RS10335.
- H2O + alpha-Methyl-D-glucoside <-> D-glucose + methanol in the cytosol. beta-glucosidase (methyl-alpha-D-glucoside) (EC 3.2.1.21), encoded by SPN034183_RS09825 or SPN034183_RS01580.
- H2O + beta-Methylglucoside <-> D-glucose + methanol in the cytosol. beta-glucosidase (EC 3.2.1.21), encoded by SPN034183_RS09825 or SPN034183_RS01580.
- Maltose + Maltotetraose -> D-glucose + maltopentaose in the cytosol. Amylomaltase (maltotetraose) (EC 2.4.1.25), encoded by SPN034183_RS10335.
- Maltose + maltopentaose -> D-glucose + Maltohexaose in the cytosol. Amylomaltase (maltopentaose) (EC 2.4.1.25), encoded by SPN034183_RS10335.
- Maltose + Maltohexaose -> D-glucose + maltoheptaose in the cytosol. Amylomaltase (maltohexaose) (EC 2.4.1.25), encoded by SPN034183_RS10335.
- maltoheptaose + phosphate <-> D-Glucose 1-phosphate + Maltohexaose in the cytosol. Maltodextrin phosphorylase (maltoheptaose) (EC 2.4.1.1), encoded by SPN034183_RS10330.
- maltopentaose + phosphate <-> D-Glucose 1-phosphate + Maltotetraose in the cytosol. Maltodextrin phosphorylase (maltopentaose) (EC 2.4.1.1), encoded by SPN034183_RS10330.
- Maltohexaose + phosphate <-> D-Glucose 1-phosphate + maltopentaose in the cytosol. Maltodextrin phosphorylase (maltohexaose) (EC 2.4.1.1), encoded by SPN034183_RS10330.
- glycogen, structure 2 (glycogenin-1,6-{7[1,4-Glc], 4[1,4-Glc]}) + 8 H2O -> 8 D-glucose + glycogen, structure 4 (glycogenin-1,6-{2[1,4-Glc], [1,4-Glc]}) in the extracellular space. Alpha-Amylase, Extracellular (Glygn2 -> Glygn4), no gene assigned.
- glycogen, structure 4 (glycogenin-1,6-{2[1,4-Glc], [1,4-Glc]}) + H2O -> D-glucose + glycogen, structure 5 (glycogenin-2[1,4-Glc]) in the extracellular space. Oligo-1, 6-Glucosidase (Glygn4 -> Glygn5), Extracellular, no gene assigned.
- glycogen, structure 5 (glycogenin-2[1,4-Glc]) + H2O -> Tyr-194 of apo-glycogenin protein (primer for glycogen synthesis) + Maltose in the extracellular space. Glucoamylase, Extracellular (Glygn5 -> Malt), no gene assigned.
- cellobiose + H2O -> 2 D-glucose in the cytosol. 1,4-beta-D-Glucan glucohydrolase (EC 3.2.1.21), encoded by SPN034183_RS01580 or SPN034183_RS09825.
- H2O + Sucrose 6-phosphate -> D-Fructose + D-Glucose 6-phosphate in the cytosol. beta-fructofuranosidase (EC 3.2.1.26), no gene assigned.
- ADP alpha-D-glucoside(2-) -> ADP + Glycogen + H+ in the cytosol. glycogen synthase (ADPGlc) (EC 2.4.1.21), encoded by SPN034183_RS05555.
- Glycogen + phosphate -> D-Glucose 1-phosphate in the cytosol. glycogen phosphorylase, encoded by SPN034183_RS10330.
- H2O + Maltose -> 2 D-glucose in the cytosol. Alpha-Glucosidase (EC 3.2.1.20), encoded by SPN034183_RS01780.
- H2O + Maltose 6-phosphate -> D-Glucose 6-phosphate + D-glucose in the cytosol. maltose-6-phosphate hydrolase (EC 3.2.1.122), no gene assigned.
- H2O + alpha,alpha-Trehalose 6-phosphate -> D-Glucose 6-phosphate + D-glucose in the cytosol. trehalose-6-phosphate hydrolase (EC 3.2.1.93), encoded by SPN034183_RS08985.

Subsystem: Starch and sucrose metabolism